Propanoate metabolism in an organism or community that the file does not name
Subsystem of N2E2_metabolic_model_Dmed_v2_KBase_model (oerbilgin/sandbox), a genome-scale metabolic model of an organism or community that the file does not name. It holds 13 reactions and 14 genes.
The model file names no subsystems; reactions are grouped by the subsystem or pathway that their identifiers have in BiGG, VMH, KEGG or MetaCyc, so a group may be only a fragment of its pathway.

- Methylisocitrate <=> Pyruvate + Succinate in the cytosol_0. 2S 3R 3 hydroxybutane 1 2 3 tricarboxylate pyruvate lyase succinate forming (EC 4.1.3.30), encoded by N2E2_annotated_genome.CDS.7187.
- Pyruvate + Malonyl-CoA <=> Acetyl-CoA + Oxaloacetate in the cytosol_0. Malonyl CoA pyruvate carboxytransferase (EC 2.1.3.1), encoded by N2E2_annotated_genome.CDS.10742.
- Pyruvate + D-methylmalonyl-CoA <=> Oxaloacetate + Propionyl-CoA in the cytosol_0. (S)-2-Methyl-3-oxopropanoyl-CoA:pyruvate carboxyltransferase (EC 2.1.3.1), encoded by N2E2_annotated_genome.CDS.10742.
- H2O + Oxaloacetate + Propionyl-CoA => CoA + H+ + 2-Methylcitrate in the cytosol_0. propanoyl CoA oxaloacetate C propanoyltransferase thioester hydrolysing 1 carboxyethyl forming (EC 2.3.3.5, 4.1.3.31), encoded by N2E2_annotated_genome.CDS.7188.
- 2-Methylcitrate <=> H2O + cis-2-Methylaconitate in the cytosol_0. 2-Hydroxybutane-1,2,3-tricarboxylate hydro-lyase (EC 4.2.1.79), encoded by ((N2E2_annotated_genome.CDS.7189)) or ((N2E2_annotated_genome.CDS.9026)).
- Methylisocitrate <=> H2O + cis-2-Methylaconitate in the cytosol_0. (2S,3R)-3-Hydroxybutane-1,2,3-tricarboxylate hydro-lyase (EC 4.2.1.99), encoded by N2E2_annotated_genome.CDS.7830.
- Phosphate + Propionyl-CoA <=> CoA + Propionyl phosphate in the cytosol_0. propanoyl CoA phosphate propanoyltransferase (EC 2.3.1.-, 2.3.1.222, 2.3.1.8), encoded by N2E2_annotated_genome.CDS.11536.
- ATP + CoA + Propionate <=> ADP + Phosphate + Propionyl-CoA in the cytosol_0. Propanoate:CoA ligase (ADP-forming) (EC 6.2.1.13), encoded by N2E2_annotated_genome.CDS.11323 or N2E2_annotated_genome.CDS.11154.
- NADP + CoA + 3-Oxopropanoate <=> NADPH + H+ + Malonyl-CoA in the cytosol_0. 3 oxopropanoate NADP oxidoreductase CoA malonylating (EC 1.2.1.-, 1.2.1.18, 1.2.1.75), encoded by ((N2E2_annotated_genome.CDS.7296 or N2E2_annotated_genome.CDS.10331 or N2E2_annotated_genome.CDS.6049)) or ((N2E2_annotated_genome.CDS.10095)).
- PPi + Propionyladenylate => ATP + Propionate in the cytosol_0. ATP propanoate adenylyltransferase (EC 6.2.1.1, 6.2.1.17), encoded by N2E2_annotated_genome.CDS.11323 or N2E2_annotated_genome.CDS.11154.
- CoA + Propionyladenylate => AMP + H+ + Propionyl-CoA in the cytosol_0. Propionyladenylate CoA propionyltransferase (EC 6.2.1.1, 6.2.1.17), encoded by N2E2_annotated_genome.CDS.11154 or N2E2_annotated_genome.CDS.11323.
- NAD + CoA + 3-Oxo-2-methylpropanoate <=> NADH + H+ + L-methylmalonyl-CoA in the cytosol_0. 3 Oxopropanoate NAD oxidoreductase decarboxylating CoA acetylating (EC 1.2.1.18), encoded by N2E2_annotated_genome.CDS.10095.
- H2O + D-methylmalonyl-CoA <=> CoA + H+ + Methylmalonate in the cytosol_0. (S)-Methylmalonyl-CoA hydrolase (EC 3.1.2.17), encoded by N2E2_annotated_genome.CDS.10372.

Genes: N2E2_annotated_genome.CDS.10742, N2E2_annotated_genome.CDS.7188, N2E2_annotated_genome.CDS.7187, N2E2_annotated_genome.CDS.7296, N2E2_annotated_genome.CDS.10331, N2E2_annotated_genome.CDS.6049, N2E2_annotated_genome.CDS.10095, N2E2_annotated_genome.CDS.11536, N2E2_annotated_genome.CDS.11323, N2E2_annotated_genome.CDS.11154, N2E2_annotated_genome.CDS.7189, N2E2_annotated_genome.CDS.9026, N2E2_annotated_genome.CDS.7830, N2E2_annotated_genome.CDS.10372